Fructose and mannose metabolism in an organism or community that the file does not name
Subsystem of HOT1A3_Genbank_annotations_parsed_by_Pathway_Tools_gapfill_model_SEED_model (wosnat/HOT1A3-model), a genome-scale metabolic model of an organism or community that the file does not name. It holds 5 reactions and 6 genes.
The model file names no subsystems; reactions are grouped by the subsystem or pathway that their identifiers have in BiGG, VMH, KEGG or MetaCyc, so a group may be only a fragment of its pathway.

1. D-Fructose 1-phosphate D-glyceraldehyde-3-phosphate-lyase (rxn01870_c0), EC 4.1.2.13
   D-fructose-1-phosphate <=> Glycerone-phosphate + D-Glyceraldehyde  (cytosol_0)
   Genes: ACZ81_RS03955

2. D-Mannose 6-phosphate 1,6-phosphomutase (rxn01329_c0), EC 5.4.2.8
   D-mannose-6-phosphate <=> D-Mannose1-phosphate  (cytosol_0)
   Genes: ACZ81_RS09755 or ACZ81_RS17260

3. GTP:alpha-D-mannose-1-phosphate guanylyltransferase (rxn00641_c0), EC 2.7.7.13
   GTP + D-Mannose1-phosphate => PPi + GDP-mannose  (cytosol_0)
   Genes: ACZ81_RS07965 or ACZ81_RS17255

4. GDP mannose 4 6 hydro lyase GDP 4 dehydro 6 deoxy D mannose forming (rxn00642_c0), EC 4.2.1.47
   GDP-mannose => H2O + GDP-4-dehydro-D-rhamnose  (cytosol_0)
   Genes: ACZ81_RS17155

5. D-mannose-6-phosphate aldose-ketose-isomerase (rxn15270_c0), EC 5.3.1.8
   D-mannose-6-phosphate <=> 6-O-phosphonato-beta-D-fructofuranose  (cytosol_0)
   Genes: ACZ81_RS07965 or ACZ81_RS17255